L-aspartate degradation III (anaerobic) in an organism or community that the file does not name
Subsystem of filtered-Reactions.tbl (DriesClose/Validation-PaRMMoSaHN), a genome-scale metabolic model of an organism or community that the file does not name. It holds 4 reactions and 4 genes.

reaction | equation | compartment | EC | gene rule | PMID
rxn00187_c0: L-Glutamate:ammonia ligase (ADP-forming) | NH3 + ATP + L-Glutamate → Phosphate + H+ + ADP + L-Glutamine | cytosol | 6.3.1.2 | EGBHEG_10360 | -
rxn00347_c0: L-Aspartate ammonia-lyase | L-Aspartate → NH3 + Fumarate | cytosol | 4.3.1.1 | EGBHEG_02865 or EGBHEG_15415 or EGBHEG_15620 | -
rxn31278_c0: glutamine synthetase, putative | NH3 + ATP + Undecaprenyl-diphospho-N-acetylmuramoyl-(N-acetylglucosamine)-L-alanyl-D-glutamyl-L-lysyl-D-alanyl-D-alanine → Phosphate + H+ + ADP + Undecaprenyl-diphospho-N-acetylmuramoyl-(N-acetylglucosamine)-L-alanyl-D-glutaminyl-L-lysyl-D-alanyl-D-alanine | cytosol | 6.3.1.2 | EGBHEG_10360 | -
rxn31279_c0: glutamine synthetase, putative | NH3 + ATP + Undecaprenyl-diphospho-N-acetylmuramoyl--N-acetylglucosamine-L-ala-D-glu-meso-2-6-diaminopimeloyl-D-ala-D-ala → Phosphate + H+ + ADP + Undecaprenyl-diphospho-N-acetylmuramoyl-(N-acetylglucosamine)-L-alanyl-D-glutaminyl-meso-2,6-diaminopimeloyl-D-alanyl-D-alanine | cytosol | 6.3.1.2 | EGBHEG_10360 | -

Genes: EGBHEG_10360, EGBHEG_02865, EGBHEG_15415, EGBHEG_15620